# De Novo Triacylglycerol Biosynthesis TG(18:3(9Z,12Z,15Z)/20:3(5Z,8Z,11Z)/18:4(6Z,9Z,12Z,15Z)) (SMP0025689, PW026564)

Organism: Homo sapiens
Category: Metabolite Pathway / Metabolic

## Steps
1. NADH + Dihydroxyacetone phosphate + Hydrogen Ion => NAD + Glycerol 3-phosphate; enzyme: Glycerol-3-phosphate dehydrogenase [NAD(+)], cytoplasmic (GPD1)
2. alpha-Linolenoyl-CoA + Glycerol 3-phosphate => Coenzyme A + LPA(18:3(9Z,12Z,15Z)/0:0); enzyme: Glycerol-3-phosphate acyltransferase 1, mitochondrial (GPAM)
3. Meadoyl-CoA + LPA(18:3(9Z,12Z,15Z)/0:0) => Coenzyme A + PA(18:3(9Z,12Z,15Z)/20:3(5Z,8Z,11Z)); enzyme: 1-acyl-sn-glycerol-3-phosphate acyltransferase alpha (AGPAT1)
4. Water + PA(18:3(9Z,12Z,15Z)/20:3(5Z,8Z,11Z)) => DG(18:3(9Z,12Z,15Z)/20:3(5Z,8Z,11Z)/0:0) + Phosphate; enzyme: Phosphatidate phosphatase LPIN1 (LPIN1)
5. DG(18:3(9Z,12Z,15Z)/20:3(5Z,8Z,11Z)/0:0) + Stearidonoyl-CoA => Coenzyme A + TG(18:3(9Z,12Z,15Z)/20:3(5Z,8Z,11Z)/18:4(6Z,9Z,12Z,15Z)); enzyme: Diacylglycerol O-acyltransferase 1 (DGAT1)

## Linked pathways
Glycolysis via Dihydroxyacetone phosphate

## Proteins
Glycerol-3-phosphate acyltransferase 1, mitochondrial (GPAM, Q9HCL2); Glycerol-3-phosphate dehydrogenase [NAD(+)], cytoplasmic (GPD1, P21695); 1-acyl-sn-glycerol-3-phosphate acyltransferase alpha (AGPAT1, Q99943); Diacylglycerol O-acyltransferase 1 (DGAT1, O75907); Phosphatidate phosphatase LPIN1 (LPIN1, Q14693)

## Metabolites
Coenzyme A; DG(18:3(9Z,12Z,15Z)/20:3(5Z,8Z,11Z)/0:0); Dihydroxyacetone phosphate; Glycerol 3-phosphate; Hydrogen Ion; LPA(18:3(9Z,12Z,15Z)/0:0); Meadoyl-CoA; NAD; NADH; PA(18:3(9Z,12Z,15Z)/20:3(5Z,8Z,11Z)); Phosphate; Stearidonoyl-CoA; TG(18:3(9Z,12Z,15Z)/20:3(5Z,8Z,11Z)/18:4(6Z,9Z,12Z,15Z)); Water; alpha-Linolenoyl-CoA

## Summary
A triglyceride (TG, triacylglycerol, TAG, or triacylglyceride) is an ester derived from glycerol and three fatty acids. Triglycerides are the main constituents of body fat in humans and other animals, as well as vegetable fat. They are also present in the blood to enable the bidirectional transference of adipose fat and blood glucose from the liver, and are a major component of human skin oils. (Wikipedia) De novo biosynthesis of triglycerides is also known as the phosphatidic acid pathway, and it is mainly associated with the liver and adipose tissue. All membrane-localized enzymes are coloured dark green in the image. First, dihydroxyacetone phosphate (or glycerone phosphate) from glycolysis is used by the cytosolic enzyme glycerol-3-phosphate dehydrogenase [NAD(+)] to synthesize sn-glycerol 3-phosphate. Second, the mitochondrial outer membrane enzyme glycerol-3-phosphate acyltransferase esterifies an acyl-group to the sn-1 position of sn-glycerol 3-phosphate to form 1-acyl-sn-glycerol 3-phosphate (lysophosphatidic acid or LPA). The next three steps are localized to the endoplasmic reticulum membrane. The enzyme 1-acyl-sn-glycerol-3-phosphate acyltransferase converts LPA into phosphatidic acid (1,2-diacyl-sn-glycerol 3-phosphate) by esterifying an acyl-group to the sn-2 position of the glycerol backbone. Next, magnesium-dependent phosphatidate phosphatase catalyzes the conversion of phosphatidic acid into diacylglycerol. Last, the enzyme diacylglycerol O-acyltransferase synthesizes triacylglycerol from diacylglycerol and a fatty acyl-CoA.

## References
PMID 18238778, PMID 21873652, PMID 16214399, PMID 8944226, PMID 24549054, PMID 7772607, PMID 14702039, PMID 17974005